One subsystem of 1263040.0 (lanl/friendlyNets), a genome-scale metabolic model of Phocaeicola coprocola CAG:162: 11 reactions and 14 genes.
The model file names no subsystems; reactions are grouped by the subsystem or pathway that their identifiers have in BiGG, VMH, KEGG or MetaCyc, so a group may be only a fragment of its pathway.

1. ATP:oxaloacetate carboxy-lyase (transphosphorylating;phosphoenolpyruvate-forming), EC 4.1.1.49
   Oxaloacetate + ATP => CO2 + Phosphoenolpyruvate + ADP  (cytosol)
   Genes: CDA70376.1

2. 2-phospho-D-glycerate hydro-lyase (phosphoenolpyruvate-forming), EC 4.2.1.11
   2-Phospho-D-glycerate <=> H2O + Phosphoenolpyruvate  (cytosol)
   Genes: CDA70849.1

3. ATP:pyruvate 2-O-phosphotransferase, EC 2.7.1.40
   ATP + Pyruvate => ADP + Phosphoenolpyruvate + H+  (cytosol)
   Genes: CDA70127.1

4. beta-D-Glucose 6-phosphate ketol-isomerase, EC 5.3.1.9
   beta-D-Glucose 6-phosphate <=> D-fructose-6-phosphate  (cytosol)
   Genes: CDA70929.1

5. D-glyceraldehyde-3-phosphate aldose-ketose-isomerase, EC 5.3.1.1
   Glyceraldehyde3-phosphate <=> Glycerone-phosphate  (cytosol)
   Genes: CDA71974.1

6. 2-Phospho-D-glycerate 2,3-phosphomutase, EC 5.4.2.1, 5.4.2.11, 5.4.2.12
   2-Phospho-D-glycerate <=> 3-Phosphoglycerate  (cytosol)
   Genes: CDA71166.1

7. ATP:3-phospho-D-glycerate 1-phosphotransferase, EC 2.7.2.3
   ATP + 3-Phosphoglycerate <=> 1,3-Bisphospho-D-glycerate + ADP  (cytosol)
   Genes: CDA70742.1

8. Ethanol:NAD+ oxidoreductase, EC 1.1.1.1, 1.1.1.71
   Ethanol + NAD <=> NADH + H+ + Acetaldehyde  (cytosol)
   Genes: CDA72509.1

9. pyruvate:thiamin diphosphate acetaldehydetransferase (decarboxylating), EC 1.2.4.1, 2.2.1.6, 4.1.1.1
   TPP + Pyruvate + H+ => 2-Hydroxyethyl-ThPP + CO2  (cytosol)
   Genes: CDA71217.1 and CDA71218.1

10. alpha-D-Glucose 1-phosphate 1,6-phosphomutase, EC 5.4.2.2, 5.4.2.5
   Glucose-1-phosphate <=> D-glucose-6-phosphate  (cytosol)
   Genes: CDA70862.1

11. D-glucose 1-epimerase, EC 5.1.3.3
   D-Glucose <=> beta-D-Glucose  (cytosol)
   Genes: CDA72871.1 or CDA70394.1 or CDA71114.1

Subsystem: Glycolysis / Gluconeogenesis